AGORA2 Treponema denticola ASLM: Transport, periplasmatic (part 2 of 2)
Organism: Treponema denticola ASLM
277 reactions.

reaction | equation | compartment | EC | gene rule | PMID
Glycine diffusion extracellular to periplasm | Glycine [extracellular space] ⇌ Glycine [periplasm] | several | - | - | -
glycine transport in via proton symport, periplasmatic | Glycine [periplasm] + H+ [periplasm] → Glycine [cytosol] + H+ [cytosol] | several | - | - | -
glycine reversible transport via sodium symport, periplasmatic | Glycine [periplasm] + Sodium [periplasm] ⇌ Glycine [cytosol] + Sodium [cytosol] | several | - | - | -
Water diffusion extracellular to periplasm | H2O [extracellular space] ⇌ H2O [periplasm] | several | - | - | -
H2O Transport via Diffusion, periplasmatic | H2O [periplasm] ⇌ H2O [cytosol] | several | - | - | -
Hydrogen sulfide diffusion extracellular to periplasm | Hydrogen sulfide [extracellular space] ⇌ Hydrogen sulfide [periplasm] | several | - | - | -
h2s transport (diffusion), periplasmatic | Hydrogen sulfide [periplasm] ⇌ Hydrogen sulfide [cytosol] | several | - | - | -
Mercury (Hg+2) ABC transporter, periplasmatic | ATP [cytosol] + H2O [cytosol] + Hg2+ [cytosol] → ADP [cytosol] + H+ [cytosol] + Hg2+ [periplasm] + phosphate [cytosol] | several | - | - | -
Hg2+ diffusion extracellular to periplasm | Hg2+ [extracellular space] ⇌ Hg2+ [periplasm] | several | - | - | -
L-histidine diffusion extracellular to periplasm | L-histidine [extracellular space] ⇌ L-histidine [periplasm] | several | - | - | -
L-histidine reversible transport via proton symport, periplasmatic | H+ [periplasm] + L-histidine [periplasm] ⇌ H+ [cytosol] + L-histidine [cytosol] | several | - | - | -
Hypoxanthine diffusion extracellular to periplasm | Hypoxanthine [extracellular space] ⇌ Hypoxanthine [periplasm] | several | - | - | -
Hypoxanthine Transport, periplasmatic | Hypoxanthine [periplasm] ⇌ Hypoxanthine [cytosol] | several | - | - | -
proton diffusion extracellular to periplasm | H+ [extracellular space] ⇌ H+ [periplasm] | several | - | - | -
L-isoleucine diffusion extracellular to periplasm | L-isoleucine [extracellular space] ⇌ L-isoleucine [periplasm] | several | - | - | -
L-isoleucine transport via ABC system, periplasmatic | ATP [cytosol] + H2O [cytosol] + L-isoleucine [periplasm] → ADP [cytosol] + H+ [cytosol] + L-isoleucine [cytosol] + phosphate [cytosol] | several | - | - | -
L-isoleucine reversible transport via proton symport, periplasmatic | H+ [periplasm] + L-isoleucine [periplasm] ⇌ H+ [cytosol] + L-isoleucine [cytosol] | several | - | - | -
Indole diffusion extracellular to periplasm | Indole [extracellular space] ⇌ Indole [periplasm] | several | - | - | -
Indole transport via proton symport, reversible, periplasmatic | H+ [periplasm] + Indole [periplasm] ⇌ H+ [cytosol] + Indole [cytosol] | several | - | - | -
potassium diffusion extracellular to periplasm | potassium [extracellular space] ⇌ potassium [periplasm] | several | - | - | -
potassium transport via uniport reversible (facilitated diffusion), periplasmatic | potassium [periplasm] ⇌ potassium [cytosol] | several | - | - | -
potassium proton antiporter irreversible, periplasmatic | H+ [periplasm] + potassium [cytosol] → H+ [cytosol] + potassium [periplasm] | several | - | - | -
Lactulose diffusion extracellular to periplasm | Lactulose [extracellular space] ⇌ Lactulose [periplasm] | several | - | - | -
Lactulose transport via proton symport, periplasmatic | H+ [periplasm] + Lactulose [periplasm] ⇌ H+ [cytosol] + Lactulose [cytosol] | several | - | - | -
D-lactate diffusion extracellular to periplasm | D-lactate [extracellular space] ⇌ D-lactate [periplasm] | several | - | - | -
D-Lactate Transport via Proton Symport, periplasmatic | H+ [periplasm] + D-lactate [periplasm] ⇌ H+ [cytosol] + D-lactate [cytosol] | several | - | - | -
L-lactate diffusion extracellular to periplasm | L-lactate [extracellular space] ⇌ L-lactate [periplasm] | several | - | - | -
L-lactate reversible transport via proton symport irreversible, periplasmatic | H+ [periplasm] + L-lactate [periplasm] → H+ [cytosol] + L-lactate [cytosol] | several | - | - | -
L-leucine diffusion extracellular to periplasm | L-leucine [extracellular space] ⇌ L-leucine [periplasm] | several | - | - | -
L-leucine transport via ABC system, periplasmatic | ATP [cytosol] + H2O [cytosol] + L-leucine [periplasm] → ADP [cytosol] + H+ [cytosol] + L-leucine [cytosol] + phosphate [cytosol] | several | - | - | -
L-leucine reversible transport via proton symport, periplasmatic | H+ [periplasm] + L-leucine [periplasm] ⇌ H+ [cytosol] + L-leucine [cytosol] | several | - | - | -
L-lysine diffusion extracellular to periplasm | L-lysine [extracellular space] ⇌ L-lysine [periplasm] | several | - | - | -
L-lysine reversible transport via proton symport, periplasmatic | H+ [periplasm] + L-lysine [periplasm] ⇌ H+ [cytosol] + L-lysine [cytosol] | several | - | - | -
Maltose diffusion extracellular to periplasm | Maltose [extracellular space] ⇌ Maltose [periplasm] | several | - | - | -
maltose transport via PEP:Pyr PTS, periplasmatic | Maltose [periplasm] + Phosphoenolpyruvate [cytosol] → Maltose 6-phosphate [cytosol] + Pyruvate [cytosol] | several | - | - | -
mannotriose (beta-1,4) diffusion extracellular to periplasm | mannotriose (beta-1,4) [extracellular space] ⇌ mannotriose (beta-1,4) [periplasm] | several | - | - | -
mannotriose transport via ABC transporter, periplasmatic | ATP [cytosol] + H2O [cytosol] + mannotriose (beta-1,4) [periplasm] → ADP [cytosol] + H+ [cytosol] + mannotriose (beta-1,4) [cytosol] + phosphate [cytosol] | several | - | - | -
D-Mannose diffusion extracellular to periplasm | D-Mannose [extracellular space] ⇌ D-Mannose [periplasm] | several | - | - | -
D-mannose transport via PEP:Pyr PTS, periplasmatic | D-Mannose [periplasm] + Phosphoenolpyruvate [cytosol] → D-Mannose 6-phosphate [cytosol] + Pyruvate [cytosol] | several | - | - | -
Melibiose diffusion extracellular to periplasm | Melibiose [extracellular space] ⇌ Melibiose [periplasm] | several | - | - | -
Melibiose transport in via symport, reversible, periplasmatic | H+ [periplasm] + Melibiose [periplasm] ⇌ H+ [cytosol] + Melibiose [cytosol] | several | - | - | -
L-methionyl-L-alanine diffusion extracellular to periplasm | L-methionyl-L-alanine [extracellular space] ⇌ L-methionyl-L-alanine [periplasm] | several | - | - | -
L-methionyl-L-alanine transport via ABC system, periplasmatic | ATP [cytosol] + H2O [cytosol] + L-methionyl-L-alanine [periplasm] → ADP [cytosol] + H+ [cytosol] + L-methionyl-L-alanine [cytosol] + phosphate [cytosol] | several | - | - | -
L-methionine diffusion extracellular to periplasm | L-methionine [extracellular space] ⇌ L-methionine [periplasm] | several | - | - | -
L-methionine reversible transport via proton symport, periplasmatic | H+ [periplasm] + L-methionine [periplasm] ⇌ H+ [cytosol] + L-methionine [cytosol] | several | - | - | -
magnesium diffusion extracellular to periplasm | magnesium [extracellular space] ⇌ magnesium [periplasm] | several | - | - | -
magnesium transport via ABC system, periplasmatic | ATP [cytosol] + H2O [cytosol] + magnesium [periplasm] → ADP [cytosol] + H+ [cytosol] + magnesium [cytosol] + phosphate [cytosol] | several | - | - | -
magnesium transport in/out via permease (no H+), periplasmatic | magnesium [cytosol] ⇌ magnesium [periplasm] | several | - | - | -
Menaquinone Secretion/ Uptake (Menaquinone 8), periplasmatic | Menaquinone 8 [cytosol] ⇌ Menaquinone 8 [periplasm] | several | - | - | -
Menaquinone 8 diffusion extracellular to periplasm | Menaquinone 8 [extracellular space] ⇌ Menaquinone 8 [periplasm] | several | - | - | -
Mn2+ diffusion extracellular to periplasm | Mn2+ [extracellular space] ⇌ Mn2+ [periplasm] | several | - | - | -
manganese transport via ABC system, periplasmatic | ATP [cytosol] + H2O [cytosol] + Mn2+ [periplasm] → ADP [cytosol] + H+ [cytosol] + Mn2+ [cytosol] + phosphate [cytosol] | several | - | - | -
D-Mannitol diffusion extracellular to periplasm | D-Mannitol [extracellular space] ⇌ D-Mannitol [periplasm] | several | - | - | -
mannitol transport via PEP:Pyr PTS, periplasmatic | D-Mannitol [periplasm] + Phosphoenolpyruvate [cytosol] → D-Mannitol 1-phosphate [cytosol] + Pyruvate [cytosol] | several | - | - | -
Menaquinone 7 diffusion extracellular to periplasm | Menaquinone 7 [extracellular space] ⇌ Menaquinone 7 [periplasm] | several | - | - | -
Menaquinone secretion (menaquinone 7), periplasmatic | Menaquinone 7 [periplasm] → Menaquinone 7 [cytosol] | several | - | - | -
Sodium diffusion extracellular to periplasm | Sodium [extracellular space] ⇌ Sodium [periplasm] | several | - | - | -
Nicotinic acid transport by proton symport reversible, periplasmatic | H+ [cytosol] + Nicotinate [cytosol] ⇌ H+ [periplasm] + Nicotinate [periplasm] | several | - | - | -
Nicotinate diffusion extracellular to periplasm | Nicotinate [extracellular space] ⇌ Nicotinate [periplasm] | several | - | - | -
Sodium Proton Antiporter (H:Na Is 1:1), periplasmatic | H+ [periplasm] + Sodium [cytosol] ⇌ H+ [cytosol] + Sodium [periplasm] | several | - | - | -
Nicotinamide transport by proton symport reversible, periplasmatic | H+ [cytosol] + Nicotinamide [cytosol] ⇌ H+ [periplasm] + Nicotinamide [periplasm] | several | - | - | -
Nicotinamide diffusion extracellular to periplasm | Nicotinamide [extracellular space] ⇌ Nicotinamide [periplasm] | several | - | - | -
Transport of Ammonium ion, periplasmatic | Ammonium [periplasm] ⇌ Ammonium [cytosol] | several | - | - | -
Ammonium diffusion extracellular to periplasm | Ammonium [extracellular space] ⇌ Ammonium [periplasm] | several | - | - | -
Nitrite diffusion extracellular to periplasm | Nitrite [extracellular space] ⇌ Nitrite [periplasm] | several | - | - | -
nitrite transport in via proton symport, irreversible, periplasmatic | H+ [periplasm] + Nitrite [periplasm] → H+ [cytosol] + Nitrite [cytosol] | several | - | - | -
Nitrate diffusion extracellular to periplasm | Nitrate [extracellular space] ⇌ Nitrate [periplasm] | several | - | - | -
nitrate transport via ABC system, periplasmatic | ATP [cytosol] + H2O [cytosol] + Nitrate [periplasm] → ADP [cytosol] + H+ [cytosol] + Nitrate [cytosol] + phosphate [cytosol] | several | 3.6.3.26 | - | -
O2 transport in via diffusion, periplasmatic | O2 [periplasm] → O2 [cytosol] | several | - | - | -
O2 diffusion extracellular to periplasm | O2 [extracellular space] ⇌ O2 [periplasm] | several | - | - | -
octadecanoate (n-C18:0) diffusion extracellular to periplasm | octadecanoate (n-C18:0) [extracellular space] ⇌ octadecanoate (n-C18:0) [periplasm] | several | - | - | -
Octadecanoate transport via proton symport, periplasmatic | H+ [periplasm] + octadecanoate (n-C18:0) [periplasm] → H+ [cytosol] + octadecanoate (n-C18:0) [cytosol] | several | - | - | -
Ornithine diffusion extracellular to periplasm | Ornithine [extracellular space] ⇌ Ornithine [periplasm] | several | - | - | -
orntithine reversible transport in via proton symport, periplasmatic | H+ [periplasm] + Ornithine [periplasm] ⇌ H+ [cytosol] + Ornithine [cytosol] | several | - | - | -
Lead diffusion extracellular to periplasm | Lead [extracellular space] ⇌ Lead [periplasm] | several | - | - | -
Lead (Pb+2) ABC transporter, periplasmatic | ATP [cytosol] + H2O [cytosol] + Lead [cytosol] → ADP [cytosol] + H+ [cytosol] + Lead [periplasm] + phosphate [cytosol] | several | - | - | -
Protoheme diffusion extracellular to periplasm | Protoheme [extracellular space] ⇌ Protoheme [periplasm] | several | - | - | -
Heme transport via ABC system, periplasmatic | ATP [cytosol] + H2O [cytosol] + Protoheme [periplasm] → ADP [cytosol] + H+ [cytosol] + Protoheme [cytosol] + phosphate [cytosol] | several | - | - | -
L-phenylalanine diffusion extracellular to periplasm | L-phenylalanine [extracellular space] ⇌ L-phenylalanine [periplasm] | several | - | - | -
L-phenylalanine reversible transport via proton symport, periplasmatic | H+ [periplasm] + L-phenylalanine [periplasm] ⇌ H+ [cytosol] + L-phenylalanine [cytosol] | several | - | - | -
Phosphate Transport In/Out via Three Na+ Symporter, periplasmatic | 3 Sodium [periplasm] + phosphate [periplasm] ⇌ 3 Sodium [cytosol] + phosphate [cytosol] | several | - | - | -
hydrogenphosphate diffusion extracellular to periplasm | phosphate [extracellular space] ⇌ phosphate [periplasm] | several | - | - | -
(R)-Pantothenate diffusion extracellular to periplasm | (R)-Pantothenate [extracellular space] ⇌ (R)-Pantothenate [periplasm] | several | - | - | -
Pantothenate transport via ECF transporter, periplasmatic | ATP [cytosol] + H2O [cytosol] + (R)-Pantothenate [periplasm] → ADP [cytosol] + H+ [cytosol] + phosphate [cytosol] + (R)-Pantothenate [cytosol] | several | - | - | -
Propanal diffusion extracellular to periplasm | Propanal [extracellular space] ⇌ Propanal [periplasm] | several | - | - | -
Propanal transport in via proton symport, periplasmatic | H+ [periplasm] + Propanal [periplasm] ⇌ H+ [cytosol] + Propanal [cytosol] | several | - | - | -
Propionate transport via proton symport reversible, periplasmatic | H+ [cytosol] + Propionate [cytosol] ⇌ H+ [periplasm] + Propionate [periplasm] | several | - | - | -
propionate diffusion extracellular to periplasm | Propionate [extracellular space] ⇌ Propionate [periplasm] | several | - | - | -
1-Propanol diffusion extracellular to periplasm | 1-Propanol [extracellular space] ⇌ 1-Propanol [periplasm] | several | - | - | -
Propanol transport via proton symport, reversible, periplasmatic | H+ [periplasm] + 1-Propanol [periplasm] ⇌ H+ [cytosol] + 1-Propanol [cytosol] | several | - | - | -
L-proline diffusion extracellular to periplasm | L-proline [extracellular space] ⇌ L-proline [periplasm] | several | - | - | -
L-proline transport via ABC system, periplasmatic | ATP [cytosol] + H2O [cytosol] + L-proline [periplasm] → ADP [cytosol] + H+ [cytosol] + phosphate [cytosol] + L-proline [cytosol] | several | - | - | -
Putrescine diffusion extracellular to periplasm | Putrescine [extracellular space] ⇌ Putrescine [periplasm] | several | - | - | -
putrescine transport in via proton symport, periplasmatic | H+ [periplasm] + Putrescine [periplasm] → H+ [cytosol] + Putrescine [cytosol] | several | - | - | -
Pyridoxal diffusion extracellular to periplasm | Pyridoxal [extracellular space] ⇌ Pyridoxal [periplasm] | several | - | - | -
Pyridoxal transport via ECF transporter, periplasmatic | ATP [cytosol] + H2O [cytosol] + Pyridoxal [periplasm] → ADP [cytosol] + H+ [cytosol] + phosphate [cytosol] + Pyridoxal [cytosol] | several | - | - | -
pyruvate diffusion extracellular to periplasm | Pyruvate [extracellular space] ⇌ Pyruvate [periplasm] | several | - | - | -
Ubiquinone-8 uptake via ABC transporter, periplasmatic | ATP [cytosol] + H2O [cytosol] + Ubiquinone-8 [periplasm] → ADP [cytosol] + H+ [cytosol] + phosphate [cytosol] + Ubiquinone-8 [cytosol] | several | - | - | -
Ubiquinone-8 diffusion extracellular to periplasm | Ubiquinone-8 [extracellular space] ⇌ Ubiquinone-8 [periplasm] | several | - | - | -
Riboflavin diffusion extracellular to periplasm | Riboflavin [extracellular space] ⇌ Riboflavin [periplasm] | several | - | - | -
riboflavin transport in via proton symport reversible, periplasmatic | H+ [periplasm] + Riboflavin [periplasm] ⇌ H+ [cytosol] + Riboflavin [cytosol] | several | - | - | -
D-ribose diffusion extracellular to periplasm | D-ribose [extracellular space] ⇌ D-ribose [periplasm] | several | - | - | -
D-ribose transport via ABC system, periplasmatic | ATP [cytosol] + H2O [cytosol] + D-ribose [periplasm] → ADP [cytosol] + H+ [cytosol] + phosphate [cytosol] + D-ribose [cytosol] | several | 3.6.3.17 | - | -
D-ribose transport out via ABC system, periplasmatic | ATP [cytosol] + H2O [cytosol] + D-ribose [cytosol] → ADP [cytosol] + H+ [cytosol] + phosphate [cytosol] + D-ribose [periplasm] | several | - | - | -
Salicin diffusion extracellular to periplasm | Salicin [extracellular space] ⇌ Salicin [periplasm] | several | - | - | -
salicin transport via PEP:Pyr PTS, periplasmatic | Phosphoenolpyruvate [cytosol] + Salicin [periplasm] → Pyruvate [cytosol] + Salicin 6-phosphate [cytosol] | several | - | - | -
D-glucitol diffusion extracellular to periplasm | D-glucitol [extracellular space] ⇌ D-glucitol [periplasm] | several | - | - | -
D sorbitol transport via PEPPyr PTS, periplasmatic | Phosphoenolpyruvate [cytosol] + D-glucitol [periplasm] → Pyruvate [cytosol] + D-Sorbitol 6-phosphate [cytosol] | several | - | - | -
L-serine diffusion extracellular to periplasm | L-serine [extracellular space] ⇌ L-serine [periplasm] | several | - | - | -
L-serine reversible transport via proton symport, periplasmatic | H+ [periplasm] + L-serine [periplasm] ⇌ H+ [cytosol] + L-serine [cytosol] | several | - | - | -
sulfate diffusion extracellular to periplasm | sulfate [extracellular space] ⇌ sulfate [periplasm] | several | - | - | -
sulfate transport in via proton symport, periplasmatic | H+ [periplasm] + sulfate [periplasm] ⇌ H+ [cytosol] + sulfate [cytosol] | several | - | - | -
Spermidine diffusion extracellular to periplasm | Spermidine [extracellular space] ⇌ Spermidine [periplasm] | several | - | - | -
spermidine transport via ABC system, periplasmatic | ATP [cytosol] + H2O [cytosol] + Spermidine [periplasm] → ADP [cytosol] + H+ [cytosol] + phosphate [cytosol] + Spermidine [cytosol] | several | 3.6.3.31 | - | -
Succinate diffusion extracellular to periplasm | Succinate [extracellular space] ⇌ Succinate [periplasm] | several | - | - | -
succinate transport via proton symport, periplasmatic | H+ [periplasm] + Succinate [periplasm] ⇌ H+ [cytosol] + Succinate [cytosol] | several | - | - | -
Sucrose diffusion extracellular to periplasm | Sucrose [extracellular space] ⇌ Sucrose [periplasm] | several | - | - | -
sucrose transport via PEP:Pyr PTS, periplasmatic | Phosphoenolpyruvate [cytosol] + Sucrose [periplasm] → Pyruvate [cytosol] + Sucrose 6-phosphate [cytosol] | several | - | - | -
Taurine diffusion extracellular to periplasm | Taurine [extracellular space] ⇌ Taurine [periplasm] | several | - | - | -
taurine transport via ABC system, periplasmatic | ATP [cytosol] + H2O [cytosol] + Taurine [periplasm] → ADP [cytosol] + H+ [cytosol] + phosphate [cytosol] + Taurine [cytosol] | several | 3.6.3.36 | - | -
Thiamin diffusion extracellular to periplasm | Thiamin [extracellular space] ⇌ Thiamin [periplasm] | several | - | - | -
thiamine transport via ABC system, periplasmatic | ATP [cytosol] + H2O [cytosol] + Thiamin [periplasm] → ADP [cytosol] + H+ [cytosol] + phosphate [cytosol] + Thiamin [cytosol] | several | - | - | -
L-threonine diffusion extracellular to periplasm | L-threonine [extracellular space] ⇌ L-threonine [periplasm] | several | - | - | -
L-threonine reversible transport via proton symport, periplasmatic | H+ [periplasm] + L-threonine [periplasm] ⇌ H+ [cytosol] + L-threonine [cytosol] | several | - | - | -
Thymidine diffusion extracellular to periplasm | Thymidine [extracellular space] ⇌ Thymidine [periplasm] | several | - | - | -
Thymidine Transport in via Proton Symport Reversible, periplasmatic | H+ [periplasm] + Thymidine [periplasm] ⇌ H+ [cytosol] + Thymidine [cytosol] | several | - | - | -
Trehalose diffusion extracellular to periplasm | Trehalose [extracellular space] ⇌ Trehalose [periplasm] | several | - | - | -
trehalose transport via PEP:Pyr PTS, periplasmatic | Phosphoenolpyruvate [cytosol] + Trehalose [periplasm] → Pyruvate [cytosol] + alpha,alpha-Trehalose 6-phosphate [cytosol] | several | 2.7.1.69 | - | -
L-tryptophan diffusion extracellular to periplasm | L-tryptophan [extracellular space] ⇌ L-tryptophan [periplasm] | several | - | - | -
L-tryptophan reversible transport via proton symport, periplasmatic | H+ [periplasm] + L-tryptophan [periplasm] ⇌ H+ [cytosol] + L-tryptophan [cytosol] | several | - | - | -
tetradecanoate (n-C14:0) diffusion extracellular to periplasm | tetradecanoate (n-C14:0) [extracellular space] ⇌ tetradecanoate (n-C14:0) [periplasm] | several | - | - | -
Tetradecanoate transport via proton symport, periplasmatic | H+ [periplasm] + tetradecanoate (n-C14:0) [periplasm] → H+ [cytosol] + tetradecanoate (n-C14:0) [cytosol] | several | - | - | -
L-tyrosine diffusion extracellular to periplasm | L-tyrosine [extracellular space] ⇌ L-tyrosine [periplasm] | several | - | - | -
L-tyrosine reversible transport via proton symport, periplasmatic | H+ [periplasm] + L-tyrosine [periplasm] ⇌ H+ [cytosol] + L-tyrosine [cytosol] | several | - | - | -
uracil diffusion extracellular to periplasm | uracil [extracellular space] ⇌ uracil [periplasm] | several | - | - | -
uracil transport in via proton symport reversible, periplasmatic | H+ [periplasm] + uracil [periplasm] ⇌ H+ [cytosol] + uracil [cytosol] | several | - | - | -
Urea diffusion extracellular to periplasm | Urea [extracellular space] ⇌ Urea [periplasm] | several | - | - | -
L-valine diffusion extracellular to periplasm | L-valine [extracellular space] ⇌ L-valine [periplasm] | several | - | - | -
L-valine transport via ABC system, periplasmatic | ATP [cytosol] + H2O [cytosol] + L-valine [periplasm] → ADP [cytosol] + H+ [cytosol] + phosphate [cytosol] + L-valine [cytosol] | several | - | - | -
L-valine reversible transport via proton symport, periplasmatic | H+ [periplasm] + L-valine [periplasm] ⇌ H+ [cytosol] + L-valine [cytosol] | several | - | - | -
Zinc diffusion extracellular to periplasm | Zinc [extracellular space] ⇌ Zinc [periplasm] | several | - | - | -
zinc transport via ABC system, periplasmatic | ATP [cytosol] + H2O [cytosol] + Zinc [periplasm] → ADP [cytosol] + H+ [cytosol] + phosphate [cytosol] + Zinc [cytosol] | several | 3.6.3.5 | - | -
Diffusion, periplasmatic | Pyridoxal 5-phosphate [periplasm] ⇌ Pyridoxal 5-phosphate [cytosol] | several | - | - | -